One subsystem of Model Exported from COBRA Toolbox (emilpaulitz/PCM), a genome-scale metabolic model of Arabidopsis thaliana: 3 reactions.

- H2O, water + Succinate semialdehyde + NAD+ + 0.306794 prot_standard => NADH + Succinate + H+, proton in the chloroplast. succinate-semialdehyde:NAD+ oxidoreductase (EC 1.2.1.16, 1.2.1.24), no gene assigned. Evidence and GPR from Uniprot or BRENDA
- alpha-Ketoglutarate, 2-Oxoglutarate + H+, proton + 4-Aminobutanoate + 0.306794 prot_standard => Glutamate + Succinate semialdehyde in the chloroplast. 4-aminobutanoate:2-oxoglutarate aminotransferase (EC 2.6.1.19), no gene assigned. Evidence and GPR from Uniprot or BRENDA
- Glutamate + Succinate semialdehyde + 0.306794 prot_standard => alpha-Ketoglutarate, 2-Oxoglutarate + H+, proton + 4-Aminobutanoate in the chloroplast. 4-aminobutanoate:2-oxoglutarate aminotransferase (reversible) (EC 2.6.1.19), no gene assigned. Evidence and GPR from Uniprot or BRENDA

Subsystem: MetaCyc:4-aminobutanoate degradation I